One subsystem of AGORA2 Escherichia coli MP021552 7, a genome-scale metabolic model of Escherichia coli MP021552 7, version 2.01: 3 reactions and 4 genes.

1. Adenine Phosphoribosyltransferase, EC 2.4.2.7, 2.4.2.8
   Adenine + 5-Phospho-alpha-D-ribose 1-diphosphate → AMP + Diphosphate  (cytosol)
   Genes: ECMP0215527_RS05670 or WP_000127356.1
   Rhea 16612; KEGG R00190; MetaNetX MNXR95482

2. Guanine Phosphoribosyltransferase, EC 2.4.2.22, 2.4.2.7, 2.4.2.8
   Guanine + 5-Phospho-alpha-D-ribose 1-diphosphate → GMP + Diphosphate  (cytosol)
   Genes: ECMP0215527_RS03790 or ECMP0215527_RS04390
   Rhea 25427; KEGG R01229; MetaNetX MNXR100409

3. Hypoxanthine Phosphoribosyltransferase (Hypoxanthine), EC 2.4.2.8
   Hypoxanthine + 5-Phospho-alpha-D-ribose 1-diphosphate → IMP + Diphosphate  (cytosol)
   Genes: ECMP0215527_RS03790
   Rhea 17976; KEGG R01132; MetaNetX MNXR100752

Subsystem: Nucleotide salvage pathway